Aminosugar metabolism in Staphylococcus aureus M1451
Subsystem of AGORA2 Staphylococcus aureus M1451, a genome-scale metabolic model of Staphylococcus aureus M1451, version 2.01. It holds 13 reactions and 16 genes.

1. N-Acetylneuraminate lyase, EC 4.1.3.3
   N-acetylneuraminate => N-acetyl-D-mannosamine + Pyruvate  (cytosol)
   Genes: U97_RS05445
   Rhea 23299; KEGG R01811; MetaNetX MNXR95296

2. N-Acetyl-D-Mannosamine Kinase, EC 2.7.1.60
   N-acetyl-D-mannosamine + ATP => N-acetyl-D-mannosamine 6-phosphate(2-) + ADP + H+  (cytosol)
   Genes: U97_RS05450
   Rhea 25256; KEGG R02705; MetaNetX MNXR95805

3. N-acetylmannosamine 6-phosphate epimerase, EC 5.1.3.9
   N-acetyl-D-mannosamine 6-phosphate(2-) <=> N-acetyl-D-glucosamine 6-phosphate(2-)  (cytosol)
   Genes: U97_RS05460
   MetaNetX MNXR81674

4. N-Acetylglucosamine-6-Phosphate Deacetylase, EC 3.5.1.25
   N-acetyl-D-glucosamine 6-phosphate(2-) + H2O => Acetate + D-Glucosamine 6-phosphate  (cytosol)
   Genes: U97_RS07295
   Rhea 22939; KEGG R02059; MetaNetX MNXR95528

5. Glucosamine-6-Phosphate Deaminase, EC 3.5.99.6
   D-Glucosamine 6-phosphate + H2O => D-Fructose 6-phosphate + Ammonium  (cytosol)
   Genes: U97_RS06645
   Rhea 12175; KEGG R00765; MetaNetX MNXR99905

6. Glutamine-Fructose-6-Phosphate Transaminase, EC 2.6.1.16
   D-Fructose 6-phosphate + L-glutamine => D-Glucosamine 6-phosphate + L-glutamate  (cytosol)
   Genes: 1158494.3.2093.peg
   MetaNetX MNXR100107

7. UDP-N-acetyl-D-glucosamine 2-epimerase (Hydrolysis), EC 3.2.1.183, 5.1.3.14, 5.1.3.7
   H2O + UDP-N-acetyl-alpha-D-glucosamine(2-) <=> N-acetyl-D-mannosamine + H+ + UDP  (cytosol)
   Genes: U97_RS04715 or U97_RS04670 or U97_RS14425
   KEGG R00414; MetaNetX MNXR105025

8. UDP-N-Acetylglucosamine Diphosphorylase, EC 2.7.7.23
   N-Acetyl-D-glucosamine 1-phosphate + H+ + UTP => Diphosphate + UDP-N-acetyl-alpha-D-glucosamine(2-)  (cytosol)
   Genes: 1158494.3.436_5_4.peg
   MetaNetX MNXR105033

9. UDP-N-acetylglucosamine 2-epimerase, EC 5.1.3.14
   UDP-N-acetyl-alpha-D-glucosamine(2-) <=> UDP-N-acetyl-D-mannosamine  (cytosol)
   Genes: U97_RS04715 or U97_RS04670 or U97_RS14425
   MetaNetX MNXR55976

10. beta-1,4-N-acetylmannosaminyltransferase, EC 2.4.1.187
   UDP-N-acetyl-D-mannosamine + Undecaprenyl diphospho N-acetyl-glucosamine <=> N-Acetyl-beta-D-mannosaminyl-1,4-N-acetyl-D- glucosaminyldiphosphoundecaprenol + H+ + UDP  (cytosol)
   Genes: U97_RS06970
   MetaNetX MNXR71097

11. UDP-N-acetyl-D-mannosamine oxidoreductase, EC 1.1.1.336
   H2O + 2 NAD+ + UDP-N-acetyl-D-mannosamine => 3 H+ + 2 NADH + UDP-N-acetyl-D-mannosaminouronate  (cytosol)
   Genes: U97_RS04710
   MetaNetX MNXR55975

12. UDP-N-Acetylglucosamine 4-Epimerase, EC 5.1.3.7
   UDP-N-acetyl-alpha-D-glucosamine(2-) <=> UDP-N-acetyl-D-galactosamine(2-)  (cytosol)
   Genes: U97_RS04530 or U97_RS04705
   MetaNetX MNXR55978

13. UDP-N-acetylglucosamine 1-carboxyvinyltransferase (EC 2.5.1.7)
   Phosphoenolpyruvate + UDP-N-acetyl-alpha-D-glucosamine(2-) <=> phosphate + UDP-N-acetyl-3-O-(1-carboxyvinyl)-D-glucosamine  (cytosol)
   Genes: U97_RS14370 or U97_RS14490
   MetaNetX MNXR55980